One subsystem of Path2Models BMID000000140485, a genome-scale metabolic model of Atopobium parvulum (strain ATCC 33793 / DSM 20469 / JCM 10300 / VPI 0546): 7 reactions and 6 genes.
The model assigns no subsystems; reactions are grouped by the KEGG pathway of their KEGG reaction, so a group may be only a fragment of its pathway. Arrows are two-way because the pipeline did not curate directions.

1. L-Phenylalanine:2-oxoglutarate aminotransferase, EC 2.6.1.1, 2.6.1.24, 2.6.1.42, 2.6.1.5, 2.6.1.57, 2.6.1.58, 2.6.1.60, 2.6.1.7, 2.6.1.9
   2-oxoglutarate + L-phenylalanine <=> keto-phenylpyruvate + L-glutamate  (intracellular)
   Genes: APAR_RS00565 or MetaCyc_GH57_113_MONOMER

2. L-phenylalanine:NAD+ oxidoreductase (deaminating), EC 1.4.1.20, 1.4.1.9
   H2O + NAD(+) + L-phenylalanine <=> H(+) + NADH(2-) + NH4(+) + keto-phenylpyruvate  (intracellular)
   Genes: APAR_RS00565

3. (S)-3-hydroxyacyl-CoA:NAD+ oxidoreductase, EC 1.1.1.157, 1.1.1.35
   H(+) + NADH(2-) + 3-oxoadipyl-CoA(5-) <=> 3-hydroxyadipyl-CoA + NAD(+)  (intracellular)
   Genes: APAR_RS00925 or MetaCyc_GH57_184_MONOMER

4. acetaldehyde:NAD+ oxidoreductase (CoA-acetylating), EC 1.2.1.10
   H(+) + NADH(2-) + acetyl-CoA(4-) <=> CoA + acetaldehyde + NAD(+)  (intracellular)
   Genes: adhE or MetaCyc_GH57_651_MONOMER

5. Phenylethylalcohol:NAD+ oxidoreductase, EC 1.1.1.1, 1.1.1.90
   H(+) + NADH(2-) + phenylacetaldehyde <=> 2-phenylethanol + NAD(+)  (intracellular)
   Genes: MetaCyc_GH57_651_MONOMER

6. L-Phenylalanine:oxygen oxidoreductase (deaminating), EC 1.4.3.2
   H2O + dioxygen + L-phenylalanine <=> NH4(+) + keto-phenylpyruvate + hydrogen peroxide  (intracellular)
   Genes: APAR_RS00565

7. L-phenylalanine:pyruvate aminotransferase, EC 2.6.1.58
   pyruvate + L-phenylalanine <=> keto-phenylpyruvate + L-alanine zwitterion  (intracellular)
   Genes: APAR_RS00565

Genes: APAR_RS00565, MetaCyc_GH57_113_MONOMER, APAR_RS00925, MetaCyc_GH57_184_MONOMER, adhE, MetaCyc_GH57_651_MONOMER

Subsystem: Phenylalanine metabolism